Pathway: Microbial metabolism in diverse environments - Nocardioides panacis (part 1 of 2)
KEGG pathway nps01120
Organism: Nocardioides panacis (Prokaryotes > Bacteria > Actinomycetota > Nocardioides)
Projected from a reference pathway through KEGG orthologs, so not all of it need apply to this organism.
Class: Pathway map

## Pentose phosphate pathway (Pentose phosphate cycle) (module M00004, complete in this genome)
1. beta-D-Glucose 6-phosphate <=> D-Glucono-1,5-lactone 6-phosphate. beta-D-Glucose 6-phosphate + NADP+ <=> D-Glucono-1,5-lactone 6-phosphate + NADPH + H+ (R02736, EC 1.1.1.363, 1.1.1.49). Catalysed by glucose-6-phosphate 1-dehydrogenase: zwf (KRR39_02350), zwf (KRR39_07450), zwf (KRR39_15245), zwf (KRR39_16305). Alternatively: beta-D-Glucose 6-phosphate + NAD+ <=> D-Glucono-1,5-lactone 6-phosphate + NADH + H+ (R10907, EC 1.1.1.363). Catalysed by glucose-6-phosphate 1-dehydrogenase: zwf.
2. D-Glucono-1,5-lactone 6-phosphate <=> 6-Phospho-D-gluconate. D-Glucono-1,5-lactone 6-phosphate + H2O <=> 6-Phospho-D-gluconate (R02035, EC 3.1.1.31). Catalysed by 6-phosphogluconolactonase: pgl (KRR39_07440).
3. 6-Phospho-D-gluconate <=> D-Ribulose 5-phosphate. 6-Phospho-D-gluconate + NADP+ <=> D-Ribulose 5-phosphate + CO2 + NADPH + H+ (R01528, EC 1.1.1.44). Catalysed by 6-phosphogluconate dehydrogenase: gnd (KRR39_20055). Alternatively: 6-Phospho-D-gluconate + NAD+ <=> D-Ribulose 5-phosphate + CO2 + NADH + H+ (R10221, EC 1.1.1.343). Catalysed by 6-phosphogluconate dehydrogenase: gnd.
4. D-Ribulose 5-phosphate <=> D-Xylulose 5-phosphate (R01529, EC 5.1.3.1). Catalysed by ribulose-phosphate 3-epimerase: rpe (KRR39_11285).
5. From the product of step 3: D-Ribulose 5-phosphate <=> D-Ribose 5-phosphate. D-Ribose 5-phosphate <=> D-Ribulose 5-phosphate (R01056, EC 5.3.1.6). Catalysed by ribose 5-phosphate isomerase B: KRR39_13605, KRR39_22285.
6. D-Ribose 5-phosphate + D-Xylulose 5-phosphate <=> Sedoheptulose 7-phosphate + D-Glyceraldehyde 3-phosphate. Sedoheptulose 7-phosphate + D-Glyceraldehyde 3-phosphate <=> D-Ribose 5-phosphate + D-Xylulose 5-phosphate (R01641, EC 2.2.1.1). Catalysed by transketolase: tkt (KRR39_07465), KRR39_23015.
7. Sedoheptulose 7-phosphate + D-Glyceraldehyde 3-phosphate <=> D-Erythrose 4-phosphate + D-Fructose 6-phosphate (R08575, EC 2.2.1.2). Catalysed by transaldolase: tal (KRR39_07460).
8. D-Erythrose 4-phosphate + D-Xylulose 5-phosphate <=> D-Fructose 6-phosphate + D-Glyceraldehyde 3-phosphate. D-Fructose 6-phosphate + D-Glyceraldehyde 3-phosphate <=> D-Erythrose 4-phosphate + D-Xylulose 5-phosphate (R01067, EC 2.2.1.1). Catalysed by transketolase: tkt, KRR39_23015.
9. D-Fructose 6-phosphate <=> alpha-D-Glucose 6-phosphate. alpha-D-Glucose 6-phosphate <=> D-Fructose 6-phosphate (R13199, EC 5.3.1.9). Catalysed by glucose-6-phosphate isomerase: KRR39_07455.
10. alpha-D-Glucose 6-phosphate <=> beta-D-Glucose 6-phosphate (R02739, EC 5.3.1.9). Catalysed by glucose-6-phosphate isomerase: KRR39_07455.

## Entner-Doudoroff pathway, glucose-6P => glyceraldehyde-3P + pyruvate (module M00008, complete in this genome)
1. beta-D-Glucose 6-phosphate <=> D-Glucono-1,5-lactone 6-phosphate. Reaction R02736 (zwf), as in step 1 of module M00004.
2. D-Glucono-1,5-lactone 6-phosphate <=> 6-Phospho-D-gluconate. Reaction R02035 (pgl), as in step 2 of module M00004.
3. 6-Phospho-D-gluconate <=> 2-Dehydro-3-deoxy-6-phospho-D-gluconate. 6-Phospho-D-gluconate <=> 2-Dehydro-3-deoxy-6-phospho-D-gluconate + H2O (R02036, EC 4.2.1.12). Catalysed by phosphogluconate dehydratase: edd (KRR39_16310).
4. 2-Dehydro-3-deoxy-6-phospho-D-gluconate <=> D-Glyceraldehyde 3-phosphate + Pyruvate (R05605, EC 4.1.2.14). Catalysed by 2-dehydro-3-deoxyphosphogluconate aldolase / (4S)-4-hydroxy-2-oxoglutarate aldolase: eda (KRR39_16315).

## Phosphate acetyltransferase-acetate kinase pathway, acetyl-CoA => acetate (module M00579, complete in this genome)
1. Acetyl-CoA <=> Acetyl phosphate. Acetyl-CoA + Orthophosphate <=> CoA + Acetyl phosphate (R00230, EC 2.3.1.8). Catalysed by phosphate acetyltransferase: pta (KRR39_05645).
2. Acetyl phosphate <=> Acetate. ATP + Acetate <=> ADP + Acetyl phosphate (R00315, EC 2.7.2.1). Catalysed by acetate kinase: KRR39_05640.

## Reductive citrate cycle (Arnon-Buchanan cycle) (module M00173, partly present)
1. Acetyl-CoA <=> Pyruvate. 2 Reduced ferredoxin + Acetyl-CoA + CO2 + 2 H+ <=> 2 Oxidized ferredoxin + Pyruvate + CoA (R01196, EC 1.2.7.11). Catalysed by 2-oxoglutarate/2-oxoacid ferredoxin oxidoreductase subunit alpha: KRR39_16735; 2-oxoglutarate/2-oxoacid ferredoxin oxidoreductase subunit beta: KRR39_16740.
2. Pyruvate <=> Phosphoenolpyruvate. ATP + Pyruvate + H2O <=> AMP + Phosphoenolpyruvate + Orthophosphate (R00199, EC 2.7.9.2). Catalysed by pyruvate, water dikinase: ppsA (KRR39_17865). Alternatively: ATP + Pyruvate + Orthophosphate <=> AMP + Phosphoenolpyruvate + Diphosphate (R00206, EC 2.7.9.1). Catalysed by pyruvate, orthophosphate dikinase: ppdK (KRR39_15650).
3. Phosphoenolpyruvate <=> Oxaloacetate. Reaction R00345. No gene is listed for this step.
4. Oxaloacetate <=> (S)-Malate. (S)-Malate + NAD+ <=> Oxaloacetate + NADH + H+ (R00342, EC 1.1.1.37). Catalysed by malate dehydrogenase: KRR39_15115.
5. (S)-Malate <=> Fumarate. (S)-Malate <=> Fumarate + H2O (R01082, EC 4.2.1.2). Catalysed by fumarate hydratase, class I: KRR39_00675; fumarate hydratase, class II: KRR39_00665.
6. Fumarate <=> Succinate. Quinone + Succinate <=> Hydroquinone + Fumarate (R02164, EC 1.3.5.1). Catalysed by succinate dehydrogenase flavoprotein subunit: sdhA (KRR39_15035), KRR39_19475; succinate dehydrogenase iron-sulfur subunit: KRR39_15040, KRR39_19470; succinate dehydrogenase cytochrome b subunit: sdhC (KRR39_15025); succinate dehydrogenase membrane anchor subunit: KRR39_15030.
7. Succinate <=> Succinyl-CoA. ATP + Succinate + CoA <=> ADP + Orthophosphate + Succinyl-CoA (R00405, EC 6.2.1.5). Catalysed by succinyl-CoA synthetase alpha subunit: sucD (KRR39_15165); succinyl-CoA synthetase beta subunit: sucC (KRR39_15170).
8. Succinyl-CoA <=> 2-Oxoglutarate. 2 Reduced ferredoxin + Succinyl-CoA + CO2 + 2 H+ <=> 2 Oxidized ferredoxin + 2-Oxoglutarate + CoA (R01197, EC 1.2.7.11, 1.2.7.3). Catalysed by 2-oxoglutarate/2-oxoacid ferredoxin oxidoreductase subunit alpha: KRR39_16735; 2-oxoglutarate/2-oxoacid ferredoxin oxidoreductase subunit beta: KRR39_16740.
9. 2-Oxoglutarate <=> Isocitrate. Isocitrate + NADP+ <=> 2-Oxoglutarate + CO2 + NADPH + H+ (R00267, EC 1.1.1.42). Catalysed by isocitrate dehydrogenase: KRR39_15100.
10. Isocitrate <=> cis-Aconitate. Isocitrate <=> cis-Aconitate + H2O (R01900, EC 4.2.1.3). Catalysed by aconitate hydratase A / 2-methylisocitrate dehydratase: KRR39_06935.
11. cis-Aconitate <=> Citrate. Citrate <=> cis-Aconitate + H2O (R01325, EC 4.2.1.3). Catalysed by aconitate hydratase A / 2-methylisocitrate dehydratase: KRR39_06935.
12. Citrate <=> (3S)-Citryl-CoA. Reaction R01322. No gene is listed for this step.
13. (3S)-Citryl-CoA <=> Oxaloacetate + Acetyl-CoA. Reaction R00354. No gene is listed for this step.

## Reductive pentose phosphate cycle (Calvin cycle) (module M00165, partly present)
1. CO2 + D-Ribulose 1,5-bisphosphate <=> 3-Phospho-D-glycerate. Reaction R00024. No gene is listed for this step.
2. 3-Phospho-D-glycerate <=> 3-Phospho-D-glyceroyl phosphate. ATP + 3-Phospho-D-glycerate <=> ADP + 3-Phospho-D-glyceroyl phosphate (R01512, EC 2.7.2.3). Catalysed by phosphoglycerate kinase: KRR39_07420.
3. 3-Phospho-D-glyceroyl phosphate <=> D-Glyceraldehyde 3-phosphate. D-Glyceraldehyde 3-phosphate + Orthophosphate + NAD+ <=> 3-Phospho-D-glyceroyl phosphate + NADH + H+ (R01061, EC 1.2.1.12). Catalysed by glyceraldehyde 3-phosphate dehydrogenase (phosphorylating): gap (KRR39_07415).
4. D-Glyceraldehyde 3-phosphate <=> Glycerone phosphate (R01015, EC 5.3.1.1). Catalysed by triosephosphate isomerase (TIM): tpiA (KRR39_07425).
5. D-Glyceraldehyde 3-phosphate + Glycerone phosphate <=> D-Fructose 1,6-bisphosphate. D-Fructose 1,6-bisphosphate <=> Glycerone phosphate + D-Glyceraldehyde 3-phosphate (R01068, EC 4.1.2.13). Catalysed by fructose-bisphosphate aldolase, class I: KRR39_20435; fructose-bisphosphate aldolase, class II: fbaA (KRR39_21875).
6. D-Fructose 1,6-bisphosphate <=> D-Fructose 6-phosphate. D-Fructose 1,6-bisphosphate + H2O <=> D-Fructose 6-phosphate + Orthophosphate (R00762, EC 3.1.3.11). Catalysed by fructose-1,6-bisphosphatase II: glpX (KRR39_00730).
7. D-Fructose 6-phosphate + D-Glyceraldehyde 3-phosphate <=> D-Erythrose 4-phosphate + D-Xylulose 5-phosphate. Reaction R01067 (tkt, KRR39_23015), as in step 8 of module M00004.
8. D-Erythrose 4-phosphate + Glycerone phosphate <=> Sedoheptulose 1,7-bisphosphate. Sedoheptulose 1,7-bisphosphate <=> Glycerone phosphate + D-Erythrose 4-phosphate (R01829, EC 4.1.2.13). Catalysed by fructose-bisphosphate aldolase, class I: KRR39_20435; fructose-bisphosphate aldolase, class II: fbaA.
9. From the product of step 7: D-Erythrose 4-phosphate + D-Fructose 6-phosphate <=> Sedoheptulose 7-phosphate + D-Glyceraldehyde 3-phosphate. Reaction R08575 (tal), as in step 7 of module M00004.
10. From the product of step 8: Sedoheptulose 1,7-bisphosphate <=> Sedoheptulose 7-phosphate. Reaction R01845. No gene is listed for this step.
11. Sedoheptulose 7-phosphate + D-Glyceraldehyde 3-phosphate <=> D-Ribose 5-phosphate + D-Xylulose 5-phosphate. Reaction R01641 (tkt, KRR39_23015), as in step 6 of module M00004.
12. D-Ribose 5-phosphate <=> D-Ribulose 5-phosphate. Reaction R01056 (KRR39_13605, KRR39_22285), as in step 5 of module M00004.
13. From the product of step 11: D-Xylulose 5-phosphate <=> D-Ribulose 5-phosphate. Reaction R01529 (rpe), as in step 4 of module M00004.
14. D-Ribulose 5-phosphate <=> D-Ribulose 1,5-bisphosphate. Reaction R01523. No gene is listed for this step.

## Phenylacetate degradation, phenylaxetate => acetyl-CoA/succinyl-CoA (module M00878, partly present)
1. Phenylacetic acid <=> Phenylacetyl-CoA. ATP + Phenylacetic acid + CoA <=> AMP + Diphosphate + Phenylacetyl-CoA (R02539, EC 6.2.1.30). Catalysed by phenylacetate-CoA ligase: paaF (KRR39_21330).
2. Phenylacetyl-CoA <=> 2-(1,2-Epoxy-1,2-dihydrophenyl)acetyl-CoA. Phenylacetyl-CoA + Oxygen + NADPH + H+ <=> 2-(1,2-Epoxy-1,2-dihydrophenyl)acetyl-CoA + H2O + NADP+ (R09838, EC 1.14.13.149). Catalysed by ring-1,2-phenylacetyl-CoA epoxidase subunit PaaA: paaA (KRR39_04930); ring-1,2-phenylacetyl-CoA epoxidase subunit PaaB: paaB (KRR39_04935); ring-1,2-phenylacetyl-CoA epoxidase subunit PaaC: paaC (KRR39_04940); ring-1,2-phenylacetyl-CoA epoxidase subunit PaaD: paaJ (KRR39_04945).
3. 2-(1,2-Epoxy-1,2-dihydrophenyl)acetyl-CoA <=> 2-Oxepin-2(3H)-ylideneacetyl-CoA (R09837, EC 5.3.3.18). Catalysed by 2-(1,2-epoxy-1,2-dihydrophenyl)acetyl-CoA isomerase: KRR39_01285.
4. 2-Oxepin-2(3H)-ylideneacetyl-CoA <=> 3-Oxo-5,6-dehydrosuberyl-CoA semialdehyde. Reaction R09836. No gene is listed for this step.
5. 3-Oxo-5,6-dehydrosuberyl-CoA semialdehyde <=> 3-Oxo-5,6-dehydrosuberyl-CoA. Reaction R09820. No gene is listed for this step.
6. 3-Oxo-5,6-dehydrosuberyl-CoA <=> 5-Carboxy-2-pentenoyl-CoA. 3-Oxo-5,6-dehydrosuberyl-CoA + CoA <=> 5-Carboxy-2-pentenoyl-CoA + Acetyl-CoA (R09839, EC 2.3.1.223). Catalysed by 2-(1,2-epoxy-1,2-dihydrophenyl)acetyl-CoA isomerase: KRR39_01285.
7. 5-Carboxy-2-pentenoyl-CoA <=> (3S)-3-Hydroxyadipyl-CoA. 5-Carboxy-2-pentenoyl-CoA + H2O <=> (3S)-3-Hydroxyadipyl-CoA (R06942, EC 4.2.1.17). Catalysed by enoyl-CoA hydratase: KRR39_01615, KRR39_03830, KRR39_18380; 3-hydroxyacyl-CoA dehydrogenase / enoyl-CoA hydratase / 3-hydroxybutyryl-CoA epimerase: KRR39_20990.
8. (3S)-3-Hydroxyadipyl-CoA <=> 3-Oxoadipyl-CoA. (3S)-3-Hydroxyadipyl-CoA + NAD+ <=> 3-Oxoadipyl-CoA + NADH + H+ (R06941, EC 1.1.1.157, 1.1.1.35). Catalysed by 3-hydroxybutyryl-CoA dehydrogenase: KRR39_03665; 3-hydroxyacyl-CoA dehydrogenase / enoyl-CoA hydratase / 3-hydroxybutyryl-CoA epimerase: KRR39_20990.
9. 3-Oxoadipyl-CoA <=> Succinyl-CoA. Succinyl-CoA + Acetyl-CoA <=> CoA + 3-Oxoadipyl-CoA (R00829, EC 2.3.1.16). Catalysed by acetyl-CoA acyltransferase: KRR39_07020.

## Assimilatory sulfate reduction, sulfate => H2S (module M00176, partly present)
1. Sulfate <=> Adenylyl sulfate. ATP + Sulfate <=> Diphosphate + Adenylyl sulfate (R00529, EC 2.7.7.4). Catalysed by sulfate adenylyltransferase subunit 1: KRR39_22630; sulfate adenylyltransferase subunit 2: KRR39_22635; sulfate adenylyltransferase: cysC (KRR39_22680).
2. Adenylyl sulfate <=> 3'-Phosphoadenylyl sulfate. Reaction R00509. No gene is listed for this step.
3. 3'-Phosphoadenylyl sulfate <=> Sulfite. Thioredoxin + 3'-Phosphoadenylyl sulfate <=> Thioredoxin disulfide + Sulfite + Adenosine 3',5'-bisphosphate (R02021, EC 1.8.4.8). Catalysed by phosphoadenosine phosphosulfate reductase: KRR39_06090.
4. Sulfite <=> Hydrogen sulfide. Hydrogen sulfide + 6 Oxidized ferredoxin + 3 H2O <=> Sulfite + 6 Reduced ferredoxin + 6 H+ (R00859, EC 1.8.7.1). Catalysed by sulfite reductase (ferredoxin): KRR39_06100.

## Further reactions
Acetyl-CoA <=> Malonyl-CoA. ATP + Acetyl-CoA + HCO3- <=> ADP + Orthophosphate + Malonyl-CoA (R00742, EC 6.4.1.2). Catalysed by acetyl-CoA/propionyl-CoA/long-chain acyl-CoA carboxylase, biotin carboxylase, biotin carboxyl carrier protein: KRR39_14820, KRR39_19650; acetyl-CoA/propionyl-CoA carboxylase carboxyl transferase subunit: KRR39_12715.
3-Hydroxypropionyl-CoA <=> Propenoyl-CoA. 3-Hydroxypropionyl-CoA <=> Propenoyl-CoA + H2O (R03045, EC 4.2.1.17). Catalysed by enoyl-CoA hydratase: KRR39_01615, KRR39_03830, KRR39_18380; 3-hydroxyacyl-CoA dehydrogenase / enoyl-CoA hydratase / 3-hydroxybutyryl-CoA epimerase: KRR39_20990.
Propanoyl-CoA <=> (S)-Methylmalonyl-CoA. ATP + Propanoyl-CoA + HCO3- <=> ADP + Orthophosphate + (S)-Methylmalonyl-CoA (R01859, EC 6.4.1.3). Catalysed by acetyl-CoA/propionyl-CoA/long-chain acyl-CoA carboxylase, biotin carboxylase, biotin carboxyl carrier protein: KRR39_14820, KRR39_19650; acetyl-CoA/propionyl-CoA carboxylase carboxyl transferase subunit: KRR39_12715; propionyl-CoA/long-chain acyl-CoA carboxylase carboxyl transferase subunit: KRR39_14750.
(S)-Methylmalonyl-CoA <=> (R)-Methylmalonyl-CoA. (R)-Methylmalonyl-CoA <=> (S)-Methylmalonyl-CoA (R02765, EC 5.1.99.1). Catalysed by methylmalonyl-CoA/ethylmalonyl-CoA epimerase: mce (KRR39_03730).
(R)-Methylmalonyl-CoA <=> Succinyl-CoA (R00833, EC 5.4.99.2). Catalysed by methylmalonyl-CoA mutase, N-terminal domain: KRR39_15015.
Crotonoyl-CoA <=> (S)-3-Hydroxybutanoyl-CoA. (S)-3-Hydroxybutanoyl-CoA <=> Crotonoyl-CoA + H2O (R03026, EC 4.2.1.17). Catalysed by enoyl-CoA hydratase: KRR39_01615, KRR39_03830, KRR39_18380; 3-hydroxyacyl-CoA dehydrogenase / enoyl-CoA hydratase / 3-hydroxybutyryl-CoA epimerase: KRR39_20990.
(S)-3-Hydroxybutanoyl-CoA <=> Acetoacetyl-CoA. (S)-3-Hydroxybutanoyl-CoA + NAD+ <=> Acetoacetyl-CoA + NADH + H+ (R01975, EC 1.1.1.35). Catalysed by 3-hydroxyacyl-CoA dehydrogenase / enoyl-CoA hydratase / 3-hydroxybutyryl-CoA epimerase: KRR39_20990.
Acetoacetyl-CoA <=> Acetyl-CoA. 2 Acetyl-CoA <=> CoA + Acetoacetyl-CoA (R00238, EC 2.3.1.16, 2.3.1.9). Catalysed by acetyl-CoA C-acetyltransferase: KRR39_07075, KRR39_13675, KRR39_20985; acetyl-CoA acyltransferase: KRR39_07020.
(2S)-Ethylmalonyl-CoA <=> (2R)-Ethylmalonyl-CoA (R09979, EC 5.1.99.1). Catalysed by methylmalonyl-CoA/ethylmalonyl-CoA epimerase: mce.
(2R)-Ethylmalonyl-CoA <=> (2S)-Methylsuccinyl-CoA (R09292, EC 5.4.99.63). Catalysed by ethylmalonyl-CoA mutase: KRR39_03630.
Oxaloacetate + Acetyl-CoA <=> Citrate. Citrate + CoA <=> Acetyl-CoA + H2O + Oxaloacetate (R00351, EC 2.3.3.1). Catalysed by citrate synthase: KRR39_15605, KRR39_23505.
Isocitrate <=> Oxalosuccinate. Isocitrate + NADP+ <=> Oxalosuccinate + NADPH + H+ (R01899, EC 1.1.1.42). Catalysed by isocitrate dehydrogenase: KRR39_15100.
Oxalosuccinate <=> 2-Oxoglutarate. Oxalosuccinate <=> 2-Oxoglutarate + CO2 (R00268, EC 1.1.1.42). Catalysed by isocitrate dehydrogenase: KRR39_15100.
2-Oxoglutarate <=> L-Glutamate. L-Glutamate + NADP+ + H2O <=> 2-Oxoglutarate + Ammonia + NADPH + H+ (R00248, EC 1.4.1.13). Catalysed by glutamate synthase (NADPH) large chain: gltB (KRR39_11415); glutamate synthase (NADPH) small chain: KRR39_11410.
5-Aminopentanoate <=> 5-Oxopentanoate. 5-Aminopentanoate + 2-Oxoglutarate <=> 5-Oxopentanoate + L-Glutamate (R02274, EC 2.6.1.48). Catalysed by 4-aminobutyrate aminotransferase / (S)-3-amino-2-methylpropionate transaminase / 5-aminovalerate transaminase: gabT (KRR39_04670).
5-Oxopentanoate <=> Glutarate. 5-Oxopentanoate + NAD+ + H2O <=> Glutarate + NADH + H+ (R02401, EC 1.2.1.20). Catalysed by succinate-semialdehyde dehydrogenase / glutarate-semialdehyde dehydrogenase: KRR39_16195, KRR39_16795.
Glutaryl-CoA <=> Crotonoyl-CoA. Glutaryl-CoA + Electron-transferring flavoprotein <=> Crotonoyl-CoA + Reduced electron-transferring flavoprotein + CO2 (R02488, EC 1.3.8.6). Catalysed by glutaryl-CoA dehydrogenase: KRR39_01135, KRR39_12995.
L-Lysine <=> D-Lysine (R00460, EC 5.1.1.10). Catalysed by amino-acid racemase: KRR39_22870.
L-2-Aminoadipate 6-semialdehyde <=> L-2-Aminoadipate (R13037). Catalysed by L-aminoadipate-semialdehyde dehydrogenase: KRR39_02390.
Glycine <=> L-Serine. 5,10-Methylenetetrahydrofolate + Glycine + H2O <=> Tetrahydrofolate + L-Serine (R00945, EC 2.1.2.1). Catalysed by glycine hydroxymethyltransferase: KRR39_06105.
D-Glycerate <=> 2-Phospho-D-glycerate. D-Glycerate + ATP <=> 2-Phospho-D-glycerate + ADP (R08572, EC 2.7.1.165). Catalysed by glycerate 2-kinase: KRR39_12315.
2-Phospho-D-glycerate <=> Phosphoenolpyruvate. 2-Phospho-D-glycerate <=> Phosphoenolpyruvate + H2O (R00658, EC 4.2.1.11). Catalysed by enolase 1/2/3: eno (KRR39_00460).
trans-Cinnamate <=> cis-3-(3-Carboxyethenyl)-3,5-cyclohexadiene-1,2-diol. trans-Cinnamate + Oxygen + NADH + H+ <=> cis-3-(3-Carboxyethenyl)-3,5-cyclohexadiene-1,2-diol + NAD+ (R06783, EC 1.14.12.19). Catalysed by 3-phenylpropionate/trans-cinnamate dioxygenase ferredoxin reductase component: KRR39_10645, KRR39_12745; 3-phenylpropionate/trans-cinnamate dioxygenase ferredoxin component: KRR39_07520.
Acetate <=> Acetyl-CoA. ATP + Acetate + CoA <=> AMP + Diphosphate + Acetyl-CoA (R00235, EC 6.2.1.1). Catalysed by acetyl-CoA synthetase: acs (KRR39_18695).
Formate + Tetrahydrofolate <=> 10-Formyltetrahydrofolate. Tetrahydrofolate + Formate + ATP <=> ADP + Orthophosphate + 10-Formyltetrahydrofolate (R00943, EC 6.3.4.3). Catalysed by formate--tetrahydrofolate ligase: KRR39_05690.
10-Formyltetrahydrofolate <=> 5,10-Methenyltetrahydrofolate. 5,10-Methenyltetrahydrofolate + H2O <=> 10-Formyltetrahydrofolate + H+ (R01655, EC 3.5.4.9). Catalysed by methylenetetrahydrofolate dehydrogenase (NADP+) / methenyltetrahydrofolate cyclohydrolase: KRR39_15125.
5,10-Methenyltetrahydrofolate <=> 5,10-Methylenetetrahydrofolate. 5,10-Methylenetetrahydrofolate + NADP+ <=> 5,10-Methenyltetrahydrofolate + NADPH (R01220, EC 1.5.1.5). Catalysed by methylenetetrahydrofolate dehydrogenase (NADP+) / methenyltetrahydrofolate cyclohydrolase: KRR39_15125.
5,10-Methylenetetrahydrofolate <=> 5-Methyltetrahydrofolate. 5-Methyltetrahydrofolate + NAD+ <=> 5,10-Methylenetetrahydrofolate + NADH + H+ (R07168, EC 1.5.1.54). Catalysed by methylenetetrahydrofolate reductase (NADH): KRR39_11685, metF (KRR39_11925).
(2S)-2-Phospholactate <=> (2S)-Lactyl-2-diphospho-5'-guanosine. (2S)-2-Phospholactate + GTP <=> (2S)-Lactyl-2-diphospho-5'-guanosine + Diphosphate (R09397, EC 2.7.7.68). Catalysed by 2-phospho-L-lactate/phosphoenolpyruvate guanylyltransferase: cofC (KRR39_04245).
(2S)-Lactyl-2-diphospho-5'-guanosine + 7,8-Didemethyl-8-hydroxy-5-deazariboflavin <=> Coenzyme F420-0. 7,8-Didemethyl-8-hydroxy-5-deazariboflavin + (2S)-Lactyl-2-diphospho-5'-guanosine <=> Coenzyme F420-0 + GMP (R09398, EC 2.7.8.28). Catalysed by LPPG:FO 2-phospho-L-lactate transferase: cofD (KRR39_14595).
Nicotinate <=> 6-Hydroxynicotinate. Nicotinate + H2O + 2 Ferricytochrome <=> 6-Hydroxynicotinate + 2 Ferrocytochrome + 2 H+ (R09473, EC 1.17.2.1). Catalysed by nicotinate dehydrogenase subunit A: KRR39_16815.
(2R)-3-Sulfolactate <=> 3-Sulfopyruvate. (2R)-3-Sulfolactate + NAD+ <=> 3-Sulfopyruvate + NADH + H+ (R07136, EC 1.1.1.37). Catalysed by malate dehydrogenase: KRR39_15115.
L-Aspartate <=> 4-Phospho-L-aspartate. ATP + L-Aspartate <=> ADP + 4-Phospho-L-aspartate (R00480, EC 2.7.2.4). Catalysed by aspartate kinase: KRR39_18845.
L-Ribulose 5-phosphate <=> D-Xylulose 5-phosphate (R05850, EC 5.1.3.4). Catalysed by L-ribulose-5-phosphate 4-epimerase: KRR39_19020.
Trimethylamine <=> 2-(Methylthio)ethanesulfonate. Trimethylamine + Coenzyme M <=> 2-(Methylthio)ethanesulfonate + Dimethylamine (R09124, EC 2.1.1.250). Catalysed by trimethylamine---corrinoid protein Co-methyltransferase: KRR39_11650.
D-Fructose 6-phosphate <=> D-Fructose 1,6-bisphosphate. ATP + D-Fructose 6-phosphate <=> ADP + D-Fructose 1,6-bisphosphate (R00756, EC 2.7.1.11). Catalysed by ATP-dependent phosphofructokinase / diphosphate-dependent phosphofructokinase: KRR39_12020.
2-Oxo-2,3-dihydrofuran-5-acetate <=> 3-Oxoadipate. 2-Oxo-2,3-dihydrofuran-5-acetate + H2O <=> 3-Oxoadipate (R02991, EC 3.1.1.24). Catalysed by 3-oxoadipate enol-lactonase: KRR39_03980; 3-oxoadipate enol-lactonase / 4-carboxymuconolactone decarboxylase: pcaC (KRR39_02445).
Phthalate <=> cis-4,5-Dihydroxycyclohexa-1(6),2-diene-1,2-dicarboxylate. Phthalate + Oxygen + NADH + H+ <=> cis-4,5-Dihydroxycyclohexa-1(6),2-diene-1,2-dicarboxylate + NAD+ (R03630, EC 1.14.12.7). Catalysed by phthalate 4,5-dioxygenase: KRR39_10780.
4,5-Dihydroxyphthalate <=> 3,4-Dihydroxybenzoate. 4,5-Dihydroxyphthalate <=> 3,4-Dihydroxybenzoate + CO2 (R01635, EC 4.1.1.55). Catalysed by 4,5-dihydroxyphthalate decarboxylase: KRR39_10735.
3,4-Dihydroxyphthalate <=> 3,4-Dihydroxybenzoate. 3,4-Dihydroxyphthalate <=> 3,4-Dihydroxybenzoate + CO2 (R01634, EC 4.1.1.69). Catalysed by 3,4-dihydroxyphthalate decarboxylase: KRR39_10670.
Nitrite <=> Nitrate. Nitrite + Acceptor + H2O <=> Nitrate + Reduced acceptor (R00798, EC 1.7.99.-). Catalysed by nitrate reductase / nitrite oxidoreductase, beta subunit: narH (KRR39_09095); nitrate reductase gamma subunit: narI (KRR39_09085).
Nitrate <=> Nitrite. Nitrate + Hydroquinone <=> Nitrite + Quinone + H2O (R09497, EC 1.7.5.1). Catalysed by nitrate reductase / nitrite oxidoreductase, beta subunit: narH; nitrate reductase gamma subunit: narI.
(Z)-But-2-ene-1,2,3-tricarboxylate <=> (2S,3R)-3-Hydroxybutane-1,2,3-tricarboxylate. (2S,3R)-3-Hydroxybutane-1,2,3-tricarboxylate <=> (Z)-But-2-ene-1,2,3-tricarboxylate + H2O (R04425, EC 4.2.1.99). Catalysed by aconitate hydratase A / 2-methylisocitrate dehydratase: KRR39_06935.
Glycolate <=> Glyoxylate. Glycolate + Oxygen <=> Glyoxylate + Hydrogen peroxide (R00475, EC 1.1.3.15). Catalysed by glycolate dehydrogenase FAD-linked subunit: KRR39_14690, KRR39_16605; glycolate dehydrogenase FAD-binding subunit: KRR39_16600; glycolate dehydrogenase iron-sulfur subunit: glcF (KRR39_16595).
Glycolate <=> Glyoxylate. Glycolate + Acceptor <=> Glyoxylate + Reduced acceptor (R00476, EC 1.1.99.14). Catalysed by glycolate dehydrogenase FAD-linked subunit: KRR39_14690, KRR39_16605; glycolate dehydrogenase FAD-binding subunit: KRR39_16600; glycolate dehydrogenase iron-sulfur subunit: glcF.
Fumarate + Acetoacetate <=> 4-Fumarylacetoacetate. Acetoacetate + Fumarate <=> 4-Fumarylacetoacetate + H2O (R01364, EC 3.7.1.2). Catalysed by fumarylacetoacetase: fahA (KRR39_14025).
(S)-Malate <=> Glyoxylate. (S)-Malate + CoA <=> Acetyl-CoA + H2O + Glyoxylate (R00472, EC 2.3.3.9). Catalysed by malate synthase: KRR39_16615.
Pyruvate <=> Phosphoenolpyruvate. ATP + Pyruvate <=> ADP + Phosphoenolpyruvate (R00200, EC 2.7.1.40). Catalysed by pyruvate kinase: pyk (KRR39_11405).
Phosphoenolpyruvate <=> Enolpyruvoyl-2-diphospho-5'-guanosine. Phosphoenolpyruvate + GTP <=> Enolpyruvoyl-2-diphospho-5'-guanosine + Diphosphate (R12646, EC 2.7.7.105). Catalysed by 2-phospho-L-lactate/phosphoenolpyruvate guanylyltransferase: cofC.
Enolpyruvoyl-2-diphospho-5'-guanosine + 7,8-Didemethyl-8-hydroxy-5-deazariboflavin <=> Dehydro coenzyme F420-0. Enolpyruvoyl-2-diphospho-5'-guanosine + 7,8-Didemethyl-8-hydroxy-5-deazariboflavin <=> GMP + Dehydro coenzyme F420-0 (R12648, EC 2.7.8.28). Catalysed by LPPG:FO 2-phospho-L-lactate transferase: cofD.
Pyruvate <=> Acetyl-CoA. Pyruvate + CoA + NAD+ <=> Acetyl-CoA + CO2 + NADH + H+ (R00209, EC 1.2.1.104). Catalysed by pyruvate dehydrogenase E1 component: aceE (KRR39_12680); dihydrolipoyl dehydrogenase: lpdA (KRR39_06080); pyruvate dehydrogenase E2 component (dihydrolipoyllysine-residue acetyltransferase): sucB (KRR39_12425), KRR39_18525.
Succinate semialdehyde <=> Succinate. Succinate semialdehyde + NAD+ + H2O <=> Succinate + NADH + H+ (R00713, EC 1.2.1.16). Catalysed by succinate-semialdehyde dehydrogenase / glutarate-semialdehyde dehydrogenase: KRR39_16195, KRR39_16795.
Succinate semialdehyde <=> Succinate. Succinate semialdehyde + NADP+ + H2O <=> Succinate + NADPH + H+ (R00714, EC 1.2.1.16, 1.2.1.79). Catalysed by succinate-semialdehyde dehydrogenase / glutarate-semialdehyde dehydrogenase: KRR39_16195, KRR39_16795.
(S)-3-Hydroxybutanoyl-CoA <=> Acetoacetyl-CoA. (S)-3-Hydroxybutanoyl-CoA + NADP+ <=> Acetoacetyl-CoA + NADPH + H+ (R01976, EC 1.1.1.157). Catalysed by 3-hydroxybutyryl-CoA dehydrogenase: KRR39_03665.
Oxaloacetate <=> Phosphoenolpyruvate. GTP + Oxaloacetate <=> GDP + Phosphoenolpyruvate + CO2 (R00431, EC 4.1.1.32). Catalysed by phosphoenolpyruvate carboxykinase (GTP): KRR39_19365.
Oxaloacetate <=> Phosphoenolpyruvate. ITP + Oxaloacetate <=> IDP + Phosphoenolpyruvate + CO2 (R00726, EC 4.1.1.32). Catalysed by phosphoenolpyruvate carboxykinase (GTP): KRR39_19365.
L-Glutamate <=> L-Glutamine. 2 L-Glutamate + NADP+ <=> L-Glutamine + 2-Oxoglutarate + NADPH + H+ (R00114, EC 1.4.1.13). Catalysed by glutamate synthase (NADPH) large chain: gltB; glutamate synthase (NADPH) small chain: KRR39_11410.
L-Glutamate <=> 2-Oxoglutarate. L-Glutamate + NAD+ + H2O <=> 2-Oxoglutarate + Ammonia + NADH + H+ (R00243, EC 1.4.1.2). Catalysed by glutamate dehydrogenase: KRR39_14405.
2-Oxoglutarate <=> Succinyl-CoA. 2-Oxoglutarate + CoA + NAD+ <=> Succinyl-CoA + CO2 + NADH + H+ (R08549, EC 1.2.1.105). Catalysed by dihydrolipoyl dehydrogenase: lpdA; multifunctional 2-oxoglutarate metabolism enzyme: KRR39_03480.
4-Aminobutanoate <=> Succinate semialdehyde. 4-Aminobutanoate + 2-Oxoglutarate <=> Succinate semialdehyde + L-Glutamate (R01648, EC 2.6.1.19). Catalysed by 4-aminobutyrate aminotransferase / (S)-3-amino-2-methylpropionate transaminase / 5-aminovalerate transaminase: gabT.
L-Glutamate <=> L-Glutamyl-tRNA(Glu). tRNA(Glu) + L-Glutamate + ATP <=> L-Glutamyl-tRNA(Glu) + Diphosphate + AMP (R05578, EC 6.1.1.17). Catalysed by glutamyl-tRNA synthetase: gltX (KRR39_04190).
L-Glutamyl-tRNA(Glu) <=> (S)-4-Amino-5-oxopentanoate. L-Glutamyl-tRNA(Glu) + NADPH + H+ <=> (S)-4-Amino-5-oxopentanoate + tRNA(Glu) + NADP+ (R04109, EC 1.2.1.70). Catalysed by glutamyl-tRNA reductase: KRR39_17120.
(S)-4-Amino-5-oxopentanoate <=> 5-Aminolevulinate. 5-Aminolevulinate <=> (S)-4-Amino-5-oxopentanoate (R02272, EC 5.4.3.8). Catalysed by glutamate-1-semialdehyde 2,1-aminomutase: KRR39_05750.
5-Aminolevulinate <=> Porphobilinogen. 2 5-Aminolevulinate <=> Porphobilinogen + 2 H2O (R00036, EC 4.2.1.24). Catalysed by porphobilinogen synthase: hemB (KRR39_17105).
